iCW773_Jens_psilocybin (27410/group-assignment-2021-Group-13-Psilocybin-production-in-Corynebacterium-glutamicum), a genome-scale metabolic model of Corynebacterium glutamicum ATCC 13032: subsystems with one or two reactions
The model file names no subsystems; reactions are grouped by the subsystem or pathway that their identifiers have in BiGG, VMH, KEGG or MetaCyc, so a group may be only a fragment of its pathway.

Glycine, serine and threonine metabolism
1. betaine-aldehyde dehydrogenase (BETALDHx), EC 1.2.1.8
   Betaine aldehyde + H2O + NAD+ -> Glycine betaine + 2 H+ + NADH  (cytosol)
   Genes: cg0637 Closed in the default model.

Alternate Carbon and Nitrogen source, Amines and Polyamines Metabolism
1. betaine-aldehyde dehydrogenase (BETALDHy), EC 1.2.1.8
   Betaine aldehyde + H2O + NADP+ -> Glycine betaine + 2 H+ + NADPH  (cytosol)
   Genes: cg0637 Closed in the default model.

Butanoate metabolism
1. HCO3 equilibration reaction (HCO3E), EC 4.2.1.1
   CO2 + H2O -> H+ + Bicarbonate  (cytosol)
   Genes: cg2954

Sulfur metabolism
1. sulfite reductase (NADPH2) (SULRi)
   5 H+ + 3 NADPH + Sulfite -> 3 H2O + Hydrogen sulfide + 3 NADP+  (cytosol)
   Genes: cg3118 and cg3119

Fatty acid biosynthesis
1. Biotin carboxylase (BTNC), EC 6.3.4.14, 6.4.1.1
   ATP + Holo-[carboxylase] + CO2 + H2O -> ADP + carboxybiotin-carboxyL_carrier protein + 2 H+ + Phosphate  (cytosol) Closed in the default model.

Glyoxylate Metabolism
1. glycerate kinase (GLYCK), EC 2.7.1.31
   ATP + (R)-Glycerate -> 3-Phospho D glycerate + ADP + H+  (cytosol)
   Genes: cg2283 Closed in the default model.

Inositol phosphate metabolism
1. myo-inositol 1-phosphate synthase (MI1PS), EC 5.5.1.4
   D_Glucose 6-phosphate -> 1D_myo-Inositol 3-phosphate  (cytosol)
   Genes: cg3323 Closed in the default model.

Lipopolysaccharide Biosynthesis / Recycling
1. UDP-3-O-(3-hydroxymyristoyl)glucosamine acyltransferase (U23GAAT), EC 2.3.1.191
   (R)-3-HydroxytetradecanoyL_[acyL_carrier protein] + UDP-3-O-(3-hydroxytetradecanoyl) D glucosamine -> acyl carrier protein + H+ + UDP-2,3_Bis(3-hydroxytetradecanoyl)glucosamine  (cytosol)
   Genes: cg1578 or cg2472 or cg3050 or cg3163 or cg3200 Closed in the default model.
2. UDP-N-acetylglucosamine acyltransferase (UAGAAT), EC 2.3.1.129
   (R)-3-HydroxytetradecanoyL_[acyL_carrier protein] + UDP-N-acetyL D glucosamine -> acyl carrier protein + UDP-3-O-(3-hydroxytetradecanoyl)-N-acetylglucosamine  (cytosol)
   Genes: cg1578 or cg2472 or cg3050 or cg3163 or cg3200 Closed in the default model.

Methylglyoxal Metabolism
1. hydroxyacylglutathione hydrolase (GLYOX), EC 3.1.2.6
   H2O + (R) S Lactoylglutathione -> Reduced glutathione + H+ + D_Lactate  (cytosol)
   Genes: cg0071 Closed in the default model.
2. lactoylglutathione lyase (LGTHL), EC 4.4.1.5
   Reduced glutathione + Methylglyoxal -> (R) S Lactoylglutathione  (cytosol)
   Genes: cg1073 Closed in the default model.

Murein Recycling
1. N-AcetyL_D_glucosamine(anhydrous)N-AcetylmuramyL_tetrapeptide amidase (AGM4PApp)
   N-Acetyl-D-glucosamine(anhydrous)N-Acetylmuramyl-tetrapeptide + H2O -> L alanine D glutamate Meso-2,6 Diaminoheptanedioate D alanine + N-AcetyL_D_glucosamine(anhydrous)N-Acetylmuramic acid  (cytosol)
   Genes: cg0789 Closed in the default model.

Nucleotide Metabolism
1. adenylate kinase (ADK2), EC 2.7.4.3
   ATP + dAMP <-> ADP + dADP  (cytosol)
   Genes: cg0648

Biomass and maintenance functions
1. nucleoside-triphosphatase (ATP) (NTP1), EC 3.6.1.15, 3.6.1.3, 3.6.1.5
   ATP + H2O -> ADP + H+ + Phosphate  (cytosol)
2. ATP maintenance requirement (ATPM), EC 3.6.1.15, 3.6.1.3, 3.6.1.5
   ATP + H2O -> ADP + H+ + Phosphate  (cytosol)

ROS Detoxification
1. catalase (CAT), EC 1.11.1.21, 1.11.1.6
   2 Hydrogen peroxide -> 2 H2O + O2  (cytosol)
   Genes: cg0310 Closed in the default model.
2. superoxide dismutase (SPODM), EC 1.15.1.1
   2 H+ + 2 Superoxide anion -> Hydrogen peroxide + O2  (cytosol)
   Genes: cg3237 Closed in the default model.

Respiration
1. polyphosphate kinase (PPKr)
   ATP + Phosphate <-> ADP + Diphosphate  (cytosol)